aspartate synthesis in Arabidopsis thaliana
Subsystem of ArabidopsisCoreModel_any_kinetic (ankueken/network_reduction_by_balanced_complexes), a genome-scale metabolic model of Arabidopsis thaliana. It holds 10 reactions and 11 genes.

- Oxaloacetate + Glutamate -> alpha-Ketoglutarate, 2-Oxoglutarate + Aspartate in the cytosol. Asp aminotransferase (EC 2.6.1.1), encoded by ACS12 [AT5G51690] or ACS10 [AT1G62960] or ASP4 [AT1G62800] or ASP2 [AT5G19550].
- alpha-Ketoglutarate, 2-Oxoglutarate + Aspartate -> Oxaloacetate + Glutamate in the cytosol. Asp aminotransferase (EC 2.6.1.1), encoded by ACS12 [AT5G51690] or ACS10 [AT1G62960] or ASP4 [AT1G62800] or ASP2 [AT5G19550].
- Aspartate + Ammonia -> H2O, water + Asparagine in the cytosol. Asnase_c_b (EC 3.5.1.1), encoded by 2* (ASPGA1 [AT5G08100]) and 2* (ASPGB1 [AT3G16150]).
- H2O, water + Asparagine -> Aspartate + Ammonia in the cytosol. Asnase_c_f (EC 3.5.1.1), encoded by 2* (ASPGA1 [AT5G08100]) and 2* (ASPGB1 [AT3G16150]).
- Oxaloacetate + Glutamate -> alpha-Ketoglutarate, 2-Oxoglutarate + Aspartate in the chloroplast. Asp aminotransferase (EC 2.6.1.1), encoded by AAT [AT2G22250] or ASP5 [AT4G31990].
- alpha-Ketoglutarate, 2-Oxoglutarate + Aspartate -> Oxaloacetate + Glutamate in the chloroplast. Asp aminotransferase (EC 2.6.1.1), encoded by AAT [AT2G22250] or ASP5 [AT4G31990].
- Oxaloacetate + Glutamate -> alpha-Ketoglutarate, 2-Oxoglutarate + Aspartate in the mitochondria. Asp aminotransferase (EC 2.6.1.1), encoded by ASP3 [AT5G11520] or ASP1 [AT2G30970].
- alpha-Ketoglutarate, 2-Oxoglutarate + Aspartate -> Oxaloacetate + Glutamate in the mitochondria. Asp aminotransferase (EC 2.6.1.1), encoded by ASP3 [AT5G11520] or ASP1 [AT2G30970].
- Glutamate + Oxaloacetate -> alpha-Ketoglutarate, 2-Oxoglutarate + Aspartate in the peroxisome. Asp aminotransferase (EC 2.6.1.1), encoded by ASP3 [AT5G11520].
- alpha-Ketoglutarate, 2-Oxoglutarate + Aspartate -> Glutamate + Oxaloacetate in the peroxisome. Asp aminotransferase (EC 2.6.1.1), encoded by ASP3 [AT5G11520].

Genes: ACS12, ACS10, ASP4, ASP2, AAT, ASP5, ASP3, ASP1, 2*, ASPGA1, ASPGB1